Path2Models BMID000000140529: D-Glutamine and D-glutamate metabolism
Organism: Nitrosomonas sp. AL212
6 reactions and 11 genes.
The model assigns no subsystems; reactions are grouped by the KEGG pathway of their KEGG reaction, so a group may be only a fragment of its pathway. Arrows are two-way because the pipeline did not curate directions.

- H(+) + ADP + phosphate + UDP-N-acetylmuramoyl-L-alanyl-D-glutamate(4-) <-> UDP-N-acetylmuramoyl-L-alaninate(3-) + ATP + D-glutamate in the intracellular. UDP-N-acetylmuramoyl-L-alanine:D-glutamate ligase(ADP-forming) (EC 6.3.2.9), encoded by NAL212_0236 or MetaCyc_GHZ8_72_MONOMER.
- L-glutamate <-> D-glutamate in the intracellular. glutamate racemase (EC 5.1.1.3), no gene assigned.
- H(+) + UDP-N-acetylmuramoyl-L-alaninate(3-) + ADP + phosphate <-> ATP + L-alanine zwitterion + UDP-N-acetyl-alpha-D-muramate in the intracellular. UDP-N-acetylmuramate:L-alanine ligase (ADP-forming) (EC 6.3.2.8), encoded by NAL212_0239 or MetaCyc_GHZ8_75_MONOMER or MetaCyc_GHZ8_2259_MONOMER.
- H2O + L-glutamine zwitterion <-> NH4(+) + L-glutamate in the intracellular. L-Glutamine amidohydrolase (EC 1.4.1.13, 1.4.7.1, 3.5.1.2, 3.5.1.38, 4.3.3.6, 6.3.5.4, 6.3.5.5), encoded by NAL212_1981 or MetaCyc_GHZ8_1935_MONOMER or MetaCyc_GHZ8_1956_MONOMER.
- H2O + NADP(+) + L-glutamate <-> H(+) + NH4(+) + 2-oxoglutarate + NADPH in the intracellular. L-Glutamate:NADP+ oxidoreductase (deaminating) (EC 1.4.1.13, 1.4.1.2, 1.4.1.3, 1.4.1.4), encoded by NAL212_0189 or NAL212_1544 or MetaCyc_GHZ8_25_MONOMER or MetaCyc_GHZ8_1956_MONOMER.
- H2O + NAD(+) + L-glutamate <-> H(+) + NADH(2-) + NH4(+) + 2-oxoglutarate in the intracellular. L-glutamate:NAD+ oxidoreductase (deaminating) (EC 1.4.1.2, 1.4.1.3, 1.4.1.4), encoded by NAL212_0189 or NAL212_1544.